One subsystem of KBase model GCF_000968535.2, a genome-scale metabolic model of Methylotuvimicrobium alcaliphilum 20Z: 9 reactions and 8 genes.
The model file names no subsystems; reactions are grouped by the subsystem or pathway that their identifiers have in BiGG, VMH, KEGG or MetaCyc, so a group may be only a fragment of its pathway.

1. N6-Acetyl-LL-2,6-diaminoheptanedioate amidohydrolase, EC 3.5.1.47
   H2O + N-acetyl-LL-2,6-diaminopimelate <-> Acetate + LL-2,6-Diaminopimelate  (cytosol)
   Genes: MEALZ_RS17455 and MEALZ_RS19530

2. LL-2,6-Diaminoheptanedioate 2-epimerase, EC 5.1.1.7
   LL-2,6-Diaminopimelate <-> meso-2,6-Diaminopimelate  (cytosol)
   Genes: MEALZ_RS06025

3. UDP-N-acetylmuramoyl-L-alanyl-D-glutamate:(L)-meso-2,6-diaminoheptanedioate gamma-ligase (ADP-forming), EC 6.3.2.13
   ATP + meso-2,6-Diaminopimelate + UDP-N-acetylmuramoyl-L-alanyl-D-glutamate -> ADP + Phosphate + H+ + UDP-N-acetylmuramoyl-L-alanyl-D-gamma-glutamyl-meso-2-6-diaminopimelate  (cytosol)
   Genes: MEALZ_RS17680

4. UDP-N-acetylmuramoyl-L-alanyl-D-glutamyl-meso-2,6-diaminoheptanedioate:D-alanyl-D-alanine ligase(ADP-forming), EC 6.3.2.10, 6.3.2.15
   ATP + Ala-Ala + UDP-N-acetylmuramoyl-L-alanyl-D-gamma-glutamyl-meso-2-6-diaminopimelate -> ADP + Phosphate + H+ + UDP-N-acetylmuramoyl-L-alanyl-D-glutamyl-6-carboxy-L-lysyl-D-alanyl- D-alanine  (cytosol)

5. meso-2,6-diaminoheptanedioate carboxy-lyase (L-lysine-forming), EC 4.1.1.20
   H+ + meso-2,6-Diaminopimelate -> CO2 + L-Lysine  (cytosol)
   Genes: MEALZ_RS13200 and MEALZ_RS06030

6. N-Succinyl-LL-2,6-diaminoheptanedioate amidohydrolase, EC 3.5.1.18
   H2O + N-Succinyl-L-2,6-diaminopimelate <-> Succinate + LL-2,6-Diaminopimelate  (cytosol)
   Genes: MEALZ_RS06120

7. rxn03012, EC 3.5.99.-
   L-2-Amino-6-oxopimelate -> H2O + H+ + tetrahydrodipicolinate  (cytosol)

8. Succinyl-CoA:2,3,4,5-tetrahydropyridine-2,6-dicarboxylate N-succinyltransferase, EC 2.3.1.117
   CoA + N-Succinyl-L-2-amino-6-oxopimelate -> H2O + Succinyl-CoA + tetrahydrodipicolinate  (cytosol)
   Genes: MEALZ_RS06140

9. 2,3,4,5-Tetrahydrodipicolinate:NADP+ oxidoreductase, EC 1.3.1.26
   NADPH + H+ + Dihydrodipicolinate -> NADP + tetrahydrodipicolinate  (cytosol)

Genes: MEALZ_RS06025, MEALZ_RS17455, MEALZ_RS19530, MEALZ_RS17680, MEALZ_RS13200, MEALZ_RS06030, MEALZ_RS06140, MEALZ_RS06120

Subsystem: Lysine biosynthesis